Amino Acid Metabolism in an organism or community that the file does not name
Subsystem of bin_38 (msysbio/microbetag), a genome-scale metabolic model of an organism or community that the file does not name. It holds 27 reactions and 4 genes.
The model file names no subsystems; reactions are grouped by the subsystem or pathway that their identifiers have in BiGG, VMH, KEGG or MetaCyc, so a group may be only a fragment of its pathway.

1. 2-Acetolactate methylmutase (2ACLMM)
   (S)-2-Acetolactate → 2-Oxo-3-hydroxyisovalerate  (cytosol)
   Genes: scnpilot_p_inoc_scaffold_38_22630_23604__

2. (R)-2,3-Dihydroxy-3-methylbutanoate:NADP+ oxidoreductase (KARA4)
   (R)-2,3-Dihydroxy-3-methylbutanoate + Nicotinamide adenine dinucleotide phosphate ⇌ 2-Oxo-3-hydroxyisovalerate + H+ + Nicotinamide adenine dinucleotide phosphate - reduced  (cytosol)
   Genes: scnpilot_p_inoc_scaffold_38_22630_23604__

3. O3-Acetyl-L-serine acetate-lyase (adding hydrogen sulfide) (ACSERHS)
   O-Acetyl-L-serine + Reduced thioredoxin + Thiosulfate → Acetate + L-Cysteine + Sulfite + Oxidized thioredoxin + H+  (cytosol)
   Genes: scnpilot_p_inoc_scaffold_38_144372_145331__

4. Gly-Cys aminopeptidase (GLYCYSAP)
   Gly-Cys + H2O ⇌ L-Cysteine + Glycine + H+  (cytosol)
   Genes: scnpilot_p_inoc_scaffold_24_291236_292540__

5. Aminopeptidase (AMPEP1)
   Gly asn L + H2O ⇌ L-Asparagine + Glycine  (cytosol)
   Genes: scnpilot_p_inoc_scaffold_24_291236_292540__

6. Aminopeptidase (AMPEP10)
   Gly asp L + H2O ⇌ L-Aspartate + Glycine  (cytosol)
   Genes: scnpilot_p_inoc_scaffold_24_291236_292540__

7. Aminopeptidase (AMPEP13)
   Ala L asp L + H2O ⇌ L-Alanine + L-Aspartate  (cytosol)
   Genes: scnpilot_p_inoc_scaffold_24_291236_292540__

8. Aminopeptidase (AMPEP12)
   Ala-Gln + H2O ⇌ L-Alanine + L-Glutamine  (cytosol)
   Genes: scnpilot_p_inoc_scaffold_24_291236_292540__

9. Aminopeptidase (AMPEP14)
   H2O + H+ + Met L ala L C8H16N2O3S ⇌ L-Alanine + L-Methionine  (cytosol)
   Genes: scnpilot_p_inoc_scaffold_24_291236_292540__

10. Aminopeptidase (AMPEP2)
   Ala-L-Thr-L + H2O ⇌ L-Alanine + L-Threonine  (cytosol)
   Genes: scnpilot_p_inoc_scaffold_24_291236_292540__

11. Aminopeptidase (AMPEP4)
   L-alanylglycine + H2O ⇌ L-Alanine + Glycine  (cytosol)
   Genes: scnpilot_p_inoc_scaffold_24_291236_292540__

12. Aminopeptidase (AMPEP5)
   Ala L glu L + H2O ⇌ L-Alanine + L-Glutamate  (cytosol)
   Genes: scnpilot_p_inoc_scaffold_24_291236_292540__

13. Aminopeptidase (AMPEP6)
   Ala-Leu + H2O ⇌ L-Alanine + L-Leucine  (cytosol)
   Genes: scnpilot_p_inoc_scaffold_24_291236_292540__

14. Aminopeptidase (AMPEP7)
   Ala-His + H2O ⇌ L-Alanine + L-Histidine  (cytosol)
   Genes: scnpilot_p_inoc_scaffold_24_291236_292540__

15. Gly-Leu aminopeptidase (GLYLEUAP)
   Gly-Leu + H2O ⇌ Glycine + L-Leucine + H+  (cytosol)
   Genes: scnpilot_p_inoc_scaffold_24_291236_292540__

16. Aminopeptidase (AMPEP3)
   Gly-Gln + H2O ⇌ L-Glutamine + Glycine  (cytosol)
   Genes: scnpilot_p_inoc_scaffold_24_291236_292540__

17. Aminopeptidase (AMPEP8)
   Gly glu L + H2O ⇌ L-Glutamate + Glycine  (cytosol)
   Genes: scnpilot_p_inoc_scaffold_24_291236_292540__

18. Ornithine transacetylase (ORNTAC), EC 2.3.1.35
   N2-Acetyl-L-ornithine + L-Glutamate ⇌ N-Acetyl-L-glutamate + Ornithine  (cytosol)

19. Aminopeptidase (AMPEP9)
   Gly-Met + H2O ⇌ Glycine + L-Methionine  (cytosol)
   Genes: scnpilot_p_inoc_scaffold_24_291236_292540__

20. Gly-Phe aminopeptidase (GLYPHEAP)
   Gly-Phe + H2O ⇌ Glycine + L-Phenylalanine + H+  (cytosol)
   Genes: scnpilot_p_inoc_scaffold_24_291236_292540__

21. Gly-Try aminopeptidase (GLYTYRAP)
   Gly-Tyr + H2O ⇌ Glycine + L-Tyrosine + H+  (cytosol)
   Genes: scnpilot_p_inoc_scaffold_24_291236_292540__

22. Phospho-threonine phosphatase (PTHRP)
   H2O + L-Threonine O-3-phosphate ⇌ Phosphate + L-Threonine  (cytosol)

23. Aminopeptidase (AMPEP11)
   Gly pro L C7H12N2O3 + H2O → Glycine + H+ + L-Proline  (cytosol)
   Genes: scnpilot_p_inoc_scaffold_24_291236_292540__

24. Aminopeptidase (AMPEP16)
   H2O + Lysine-glutamine-glycine tripeptide → L-Glutamate + Glycine + L-Lysine  (cytosol)
   Genes: scnpilot_p_inoc_scaffold_24_291236_292540__

25. Aminopeptidase (AMPEP17)
   Glycine-glycine-glutamine tripeptide + H2O → L-Glutamine + 2 Glycine  (cytosol)
   Genes: scnpilot_p_inoc_scaffold_24_291236_292540__

26. Aminopeptidase (AMPEP18)
   H2O + Serine-glutamine-glycine tripeptide → L-Glutamate + Glycine + L-Serine  (cytosol)
   Genes: scnpilot_p_inoc_scaffold_24_291236_292540__

27. PUTA3, EC 1.2.1.88, 1.5.1.12
   L-Glutamate 5-semialdehyde + H2O + Nicotinamide adenine dinucleotide → L-Glutamate + 2 H+ + Nicotinamide adenine dinucleotide - reduced  (cytosol)
   Genes: scnpilot_p_inoc_scaffold_1051_9160_12372__

Genes: scnpilot_p_inoc_scaffold_38_22630_23604__, scnpilot_p_inoc_scaffold_38_144372_145331__, scnpilot_p_inoc_scaffold_24_291236_292540__, scnpilot_p_inoc_scaffold_1051_9160_12372__